One subsystem of Generated by homology with MetaCyc database (JunGeng/Microbiota-D3), a genome-scale metabolic model of Granulicatella elegans ATCC 700633: 6 reactions and 6 genes.

1. glycerol-3-phosphate cytidylyltransferase, EC 2.7.7.39
   CTP + sn-glycerol 3-phosphate + H+ => CDP-glycerol + diphosphate  (system)
   Genes: WP_006702852.1

2. ribitol-5-phosphate 1-dehydrogenase, EC 1.1.1.405
   NADPH + H+ + D-ribulose 5-phosphate => D-ribitol 5-phosphate + NADP+  (system)
   Genes: WP_006702406.1

3. ribitol-5-phosphate cytidylyltransferase;D-ribitol-5-phosphate cytidylyltransferase, EC 2.7.7.40
   D-ribitol 5-phosphate + CTP + H+ => CDP-ribitol + diphosphate  (system)
   Genes: WP_006702405.1

4. D-alanine carrier protein:PG D-alanyltransferase
   D-Ala-DltC + L-1-PHOSPHATIDYL-GLYCEROL => 1-Phosphatidyl-2-O-D-Ala-Glycerol + ACP  (system)
   Genes: WP_006703341.1

5. PG:teichoic acid D-alanyltransferase
   1-Phosphatidyl-2-O-D-Ala-Glycerol + (2-Glc-Rib-ol)n-Rib-ol-P-Gro-P-ManNAc-GlcNAc-PP-undecaprenol => 4-O-[4-O-(D-alanyl)-2-O-(beta-D-glucosyl)-ribityl]n-(ribityl)-(2R)-glycerophospho]-N-acetyl-beta-D-mannosaminyl-(1->4)-N-acetyl-alpha-D-glucosaminyl-diphospho-ditrans,octacis-undecaprenol + L-1-PHOSPHATIDYL-GLYCEROL  (system)
   Genes: WP_006703339.1

6. D-alanine--[D-alanyl carrier protein] ligase;D-alanine--[D-alanine carrier protein] ligase, EC 6.2.1.54
   ATP + D-alanine + ACP => AMP + D-Ala-DltC + diphosphate  (system)
   Genes: WP_006703338.1

Subsystem: poly(ribitol phosphate) wall teichoic acid biosynthesis I (B. subtilis)